AGORA2 Bradyrhizobium yuanmingense CCBAU 35157: Nitrogen metabolism
Organism: Bradyrhizobium yuanmingense CCBAU 35157
6 reactions and 6 genes.

1. carbamate hydro-lyase, EC 4.2.1.104
   Cyanate + H2O => Carbamate  (cytosol)
   Genes: IC46_RS29070

2. carbamate hydro-lyase, EC 4.2.1.104
   Carbamate + 2 H+ <=> CO2 + Ammonium  (cytosol)
   Genes: IC46_RS29070

3. Cyanate C-N-lyase
   Cyanate + H+ + Bicarbonate <=> Carbamate + CO2  (cytosol)
   Genes: IC46_RS29070

4. Reduced azurin oxygen oxidoreductase
   H2O + Nitric oxide + Oxidized azurin <=> 2 H+ + Nitrite + Reduced azurin  (cytosol)
   Genes: IC46_RS03885

5. Ferredoxin--nitrite reductase (EC 1.7.7.1)
   6 Oxidized ferredoxin + 4 H2O + 2 Ammonium <=> 6 Reduced ferredoxin + 4 H+ + 2 Nitrite  (cytosol)
   Genes: IC46_RS27870

6. Nitrogenase, EC 1.19.6.1
   16 ATP + 8 Reduced ferredoxin + 16 H2O + 2 Nitrogen => 16 ADP + 8 Oxidized ferredoxin + 2 Hydrogen + 12 H+ + 4 Ammonium + 16 phosphate  (cytosol)
   Genes: IC46_RS34160 or IC46_RS34155 or IC46_RS34020